One subsystem of KBase model GCF_000243115.2, a genome-scale metabolic model of Niabella soli DSM 19437: 18 reactions and 11 genes.
The model file names no subsystems; reactions are grouped by the subsystem or pathway that their identifiers have in BiGG, VMH, KEGG or MetaCyc, so a group may be only a fragment of its pathway.

1. phosphoenolpyruvate:D-arabinose-5-phosphate C-(1-carboxyvinyl)transferase (phosphate-hydrolysing, 2-carboxy-2-oxoethyl-forming), EC 2.5.1.55, 4.1.2.16
   H2O + Phosphoenolpyruvate + D-Arabinose5-phosphate => Phosphate + 3-Deoxy-D-manno-octulosonate8-phosphate  (cytosol)
   Genes: NIASO_RS00185
   KEGG R03254

2. 3-Deoxy-D-manno-octulosonate-8-phosphate 8-phosphohydrolase, EC 3.1.3.45
   H2O + 3-Deoxy-D-manno-octulosonate8-phosphate => Phosphate + KDO  (cytosol)
   Genes: NIASO_RS05260
   KEGG R03350

3. CTP:3-deoxy-D-manno-octulosonate cytidylyltransferase, EC 2.7.7.38
   CTP + KDO => PPi + H+ + CMP-KDO  (cytosol)
   Genes: NIASO_RS14925
   KEGG R03351

4. CMP-3-deoxy-D-manno-oct-2-ulosonate:(KDO)-lipid IVA 3-deoxy-D-manno-oct-2-ulosonate transferase, EC 2.4.99.13
   CMP-KDO + KDO-lipid IV(A) <=> CMP + H+ + kdo2-lipid iva  (cytosol)
   Genes: NIASO_RS07175
   KEGG R06285

5. Endotoxin Synthesis (lauroyl transferase), EC 2.3.1.-, 2.3.1.241
   kdo2-lipid iva + Dodecanoyl-ACP => Lauroyl-KDO2-lipid IV(A) + ACP  (cytosol)
   Genes: NIASO_RS12400
   KEGG R05146

6. Endotoxin Synthesis (myristoyl transferase), EC 2.3.1.-
   Lauroyl-KDO2-lipid IV(A) + Myristoyl-ACP => kdo2-lipid a + ACP  (cytosol)
   KEGG R05075

7. CMP-3-deoxy-D-manno-oct-2-ulosonate:lipid IVA 3-deoxy-D-manno-oct-2-ulosonate transferase, EC 2.4.99.12
   CMP-KDO + Lipid IV(A) <=> CMP + H+ + KDO-lipid IV(A)  (cytosol)
   Genes: NIASO_RS07175
   KEGG R04658

8. (R)-3-Hydroxytetradecanoly-[acyl-carrier-protein]:UDP-N-acetyl-glucosamine 3-O-(3-hydroxytetradecanoyl)transferase, EC 2.3.1.129
   UDP-N-acetylglucosamine + H+ + HMA => UDP-3-O-(beta-hydroxymyristoyl)-N-acetylglucosamine + ACP  (cytosol)
   Genes: NIASO_RS16610
   KEGG R04567

9. UDP-3-O-[(3R)-3-hydroxymyristoyl]-N-acetylglucosamine amidohydrolase, EC 3.5.1.108
   H2O + UDP-3-O-(beta-hydroxymyristoyl)-N-acetylglucosamine => Acetate + UDP-3-O-(beta-hydroxymyristoyl)-D-glucosamine  (cytosol)
   KEGG R04587

10. (3R)-3-hydroxymyristoyl-[acyl-carrier protein]:UDP-3-O-[(3R)-3-hydroxymyristoyl]-alpha-D-glucosamine N-acetyltransferase, EC 2.3.1.191
   UDP-3-O-(beta-hydroxymyristoyl)-D-glucosamine + HMA => UDP-2,3-bis(3-hydroxytetradecanoyl)glucosamine + ACP  (cytosol)
   Genes: NIASO_RS16695 and NIASO_RS17255
   KEGG R04550

11. UDP-2,3-bis(3-hydroxytetradecanoyl)glucosamine:2,3-bis-(3-hydroxytetradecanoyl)-alpha-D-glucosaminyl-1-phosphate 2,3-bis(3-hydroxytetradecanoyl)-glucosaminyltransferase, EC 2.4.1.182
   UDP-2,3-bis(3-hydroxytetradecanoyl)glucosamine + Lipid X <=> UDP + Lipid A disaccharide  (cytosol)
   Genes: NIASO_RS17185
   KEGG R04606

12. ATP:2,3,2',3'-tetrakis(3-hydroxytetradecanoyl)-D-glucosaminyl-beta-D-1,6-glucosaminyl-alpha-phosphate 4-O'-phosphotransferase, EC 2.7.1.130
   ATP + Lipid A disaccharide <=> ADP + H+ + Lipid IV(A)  (cytosol)
   Genes: NIASO_RS04200
   KEGG R04657

13. UDP-2,3-bis[(3R)-3-hydroxymyristoyl]-alpha-D-glucosamine 2,3-bis[(3R)-3-hydroxymyristoyl]-beta-D-glucosaminyl 1-phosphate phosphohydrolase, EC 3.6.1.54
   H2O + UDP-2,3-bis(3-hydroxytetradecanoyl)glucosamine => 2 H+ + UMP + Lipid X  (cytosol)
   Genes: NIASO_RS13715
   KEGG R04549

14. D-glycero-beta-D-manno-heptose-7-phosphate aldose-ketose-isomerase, EC 5.3.1.28
   Sedoheptulose7-phosphate => D-Glycero-D-manno-heptose7-phosphate  (cytosol)
   KEGG R09768

15. ATP:D-glycero-beta-D-manno-heptose 7-phosphate 1-phosphotransferase, EC 2.7.1.167
   ATP + D-Glycero-D-manno-heptose7-phosphate => ADP + H+ + D-Glycero-D-manno-heptose1-7-bisphosphate  (cytosol)
   KEGG R05646

16. D-glycero-beta-D-manno-heptose 1,7-bisphosphate 7-phosphohydrolase, EC 3.1.3.82
   H2O + D-Glycero-D-manno-heptose1-7-bisphosphate => Phosphate + D-Glycero-D-manno-heptose1-phosphate  (cytosol)
   KEGG R05647

17. ATP:D-glycero-beta-D-manno-heptose 1-phosphate adenylyltransferase, EC 2.7.7.70
   ATP + D-Glycero-D-manno-heptose1-phosphate => PPi + ADP-D-glycero-D-manno-heptose  (cytosol)
   KEGG R05644

18. ADP-D-glycero-D-manno-heptose 6-epimerase, EC 5.1.3.20
   ADP-D-glycero-D-manno-heptose => ADP-L-glycero-D-manno-heptose  (cytosol)
   KEGG R05176

Genes: NIASO_RS04200, NIASO_RS00185, NIASO_RS05260, NIASO_RS17185, NIASO_RS16695, NIASO_RS17255, NIASO_RS14925, NIASO_RS12400, NIASO_RS07175, NIASO_RS16610, NIASO_RS13715

Subsystem: Lipopolysaccharide biosynthesis